Cardiolipin Biosynthesis CL(22:6(4Z,7Z,10Z,13Z,16Z,19Z)/20:2(11Z,14Z)/22:6(4Z,7Z,10Z,13Z,16Z,19Z)/16:1(9Z)) (SMP0331773)

Organism: Mus musculus
Category: Metabolite Pathway / Metabolic

Summary:
Cardiolipin (CL) is an important component of the inner mitochondrial membrane where it constitutes about 20% of the total lipid composition. It is essential for the optimal function of numerous enzymes that are involved in mitochondrial energy metabolism (Wikipedia). Cardiolipin biosynthesis occurs mainly in the mitochondria, but there also exists an alternative synthesis route for CDP-diacylglycerol that takes place in the endoplasmic reticulum. This second route may supplement this pathway. All membrane-localized enzymes are coloured dark green in the image. First, dihydroxyacetone phosphate (or glycerone phosphate) from glycolysis is used by the cytosolic enzyme glycerol-3-phosphate dehydrogenase [NAD(+)] to synthesize sn-glycerol 3-phosphate. Second, the mitochondrial outer membrane enzyme glycerol-3-phosphate acyltransferase esterifies an acyl-group to the sn-1 position of sn-glycerol 3-phosphate to form 1-acyl-sn-glycerol 3-phosphate (lysophosphatidic acid or LPA). Third, the enzyme 1-acyl-sn-glycerol-3-phosphate acyltransferase converts LPA into phosphatidic acid (PA or 1,2-diacyl-sn-glycerol 3-phosphate) by esterifying an acyl-group to the sn-2 position of the glycerol backbone. PA is then transferred to the inner mitochondrial membrane to continue cardiolipin synthesis. Fourth, magnesium-dependent phosphatidate cytidylyltransferase catalyzes the conversion of PA into CDP-diacylglycerol. Fifth, CDP-diacylglycerol--glycerol-3-phosphate 3-phosphatidyltransferase synthesizes phosphatidylglycerophosphate (PGP). Sixth, phosphatidylglycerophosphatase and protein-tyrosine phosphatase dephosphorylates PGP to form phosphatidylglycerol (PG). Last, cardiolipin synthase catalyzes the synthesis of cardiolipin by transferring a phosphatidyl group from a second CDP-diacylglycerol to PG. It requires a divalent metal cation cofactor.

References:
PMID 3027100, PMID 3755721, PMID 3015943, PMID 1721057, PMID 16682971, PMID 16141072